Butanoate metabolism in Ralstonia pickettii (strain 12J)
Subsystem of Path2Models BMID000000141919, a genome-scale metabolic model of Ralstonia pickettii (strain 12J). It holds 33 reactions and 86 genes.
The model assigns no subsystems; reactions are grouped by the KEGG pathway of their KEGG reaction, so a group may be only a fragment of its pathway. Arrows are two-way because the pipeline did not curate directions.

1. Butanoyl-CoA:oxygen 2-oxidoreductase, EC 1.3.3.6, 1.3.8.1, 1.3.8.7, 1.3.99.-, 1.3.99.2, 1.3.99.3
   H(+) + crotonoyl-CoA(4-) + FADH2 <-> H(+) + butanoyl-CoA + FAD  (intracellular)
   Genes: Rpic_0417 or Rpic_1444 or Rpic_0104 or Rpic_2177 or Rpic_2632 or Rpic_3835

2. Butanoyl-CoA:(acceptor) 2,3-oxidoreductase, EC 1.3.1.44, 1.3.8.1, 1.3.99.2
   H(+) + NADH(2-) + crotonoyl-CoA(4-) <-> butanoyl-CoA + NAD(+)  (intracellular)
   Genes: Rpic_1444 or Rpic_0104 or Rpic_0417 or Rpic_2177 or Rpic_2632 or Rpic_3835

3. butanoyl-CoA:phosphate butanoyltransferase, EC 2.3.1.19
   CoA + butanoyl phosphate(2-) <-> butanoyl-CoA + phosphate  (intracellular)
   Genes: Rpic_4316 or MetaCyc_GH94_4374_MONOMER

4. butanal:NAD+ oxidoreductase (CoA-acylating), EC 1.2.1.10, 1.2.1.57
   H(+) + NADH(2-) + butanoyl-CoA <-> butanal + CoA + NAD(+)  (intracellular)
   Genes: Rpic_4618

5. R03545, EC 1.1.1.-
   H(+) + butanal + NADPH <-> butan-1-ol + NADP(+)  (intracellular)

6. R03544, EC 1.1.1.-
   H(+) + NADH(2-) + butanal <-> butan-1-ol + NAD(+)  (intracellular)

7. (S)-3-Hydroxybutanoyl-CoA:NAD+ oxidoreductase, EC 1.1.1.157, 1.1.1.211, 1.1.1.35
   H(+) + NADH(2-) + acetoacetyl-CoA(4-) <-> (S)-3-hydroxybutanoyl-CoA(4-) + NAD(+)  (intracellular)
   Genes: Rpic_0349 or Rpic_1447 or Rpic_4929 or Rpic_0090 or Rpic_2168

8. (S)-3-Hydroxybutanoyl-CoA hydro-lyase, EC 4.2.1.-, 4.2.1.116, 4.2.1.17, 4.2.1.55
   H2O + crotonoyl-CoA(4-) <-> (S)-3-hydroxybutanoyl-CoA(4-)  (intracellular)
   Genes: Rpic_0159 or Rpic_2628 or Rpic_3114 or Rpic_4929 or MetaCyc_GH94_3893_MONOMER or MetaCyc_GH94_3943_MONOMER or MetaCyc_GH94_4035_MONOMER or MetaCyc_GH94_4036_MONOMER or MetaCyc_GH94_4539_MONOMER or MetaCyc_GH94_4770_MONOMER or MetaCyc_GH94_101_MONOMER or MetaCyc_GH94_117_MONOMER or MetaCyc_GH94_158_MONOMER or MetaCyc_GH94_352_MONOMER or MetaCyc_GH94_2199_MONOMER or MetaCyc_GH94_2665_MONOMER or MetaCyc_GH94_3159_MONOMER or MetaCyc_GH94_3160_MONOMER

9. (S)-3-Hydroxybutanoyl-CoA 3-epimerase, EC 5.1.2.3
   (R)-3-hydroxybutanoyl-CoA(4-) <-> (S)-3-hydroxybutanoyl-CoA(4-)  (intracellular)
   Genes: Rpic_4929

10. (S)-3-Hydroxybutanoyl-CoA:NADP+ oxidoreductase, EC 1.1.1.157, 1.1.1.35
   H(+) + acetoacetyl-CoA(4-) + NADPH <-> (S)-3-hydroxybutanoyl-CoA(4-) + NADP(+)  (intracellular)
   Genes: Rpic_0090 or Rpic_2168 or Rpic_0349 or Rpic_1447 or Rpic_4929

11. Succinate-semialdehyde:NADP+ oxidoreductase, EC 1.2.1.16, 1.2.1.79
   2 H(+) + succinate(2-) + NADPH <-> 4-oxobutanoate + H2O + NADP(+)  (intracellular)
   Genes: Rpic_0656 or Rpic_3722 or Rpic_4318 or MetaCyc_GH94_4376_MONOMER or MetaCyc_GH94_658_MONOMER or MetaCyc_GH94_3780_MONOMER

12. (R)-3-Hydroxybutanoyl-CoA:NADP+ oxidoreductase, EC 1.1.1.36
   H(+) + acetoacetyl-CoA(4-) + NADPH <-> (R)-3-hydroxybutanoyl-CoA(4-) + NADP(+)  (intracellular)
   Genes: Rpic_1914 or Rpic_4412

13. R04254, EC 2.3.1.-
   CoA + poly(3-hydroxybutyrate) <-> (R)-3-hydroxybutanoyl-CoA(4-)  (intracellular)
   Genes: Rpic_1916 or Rpic_4313

14. (3R)-3-Hydroxybutanoyl-CoA hydro-lyase, EC 1.1.1.36, 4.2.1.55
   H2O + crotonoyl-CoA(4-) <-> (R)-3-hydroxybutanoyl-CoA(4-)  (intracellular)

15. butanal:NADP+ oxidoreductase (CoA-acylating), EC 1.2.1.10, 1.2.1.57
   H(+) + butanoyl-CoA + NADPH <-> butanal + CoA + NADP(+)  (intracellular)

16. Succinate-semialdehyde:NAD+ oxidoreductase, EC 1.2.1.16, 1.2.1.24
   2 H(+) + NADH(2-) + succinate(2-) <-> 4-oxobutanoate + H2O + NAD(+)  (intracellular)
   Genes: Rpic_0656 or Rpic_3722 or Rpic_4318

17. (R)-3-Hydroxybutanoate:NAD+ oxidoreductase, EC 1.1.1.30
   (R)-3-hydroxybutanoate + NAD(+) <-> H(+) + NADH(2-) + acetoacetate  (intracellular)
   Genes: Rpic_1981 or Rpic_4270 or MetaCyc_GH94_4328_MONOMER or MetaCyc_GH94_2007_MONOMER

18. (S)-3-hydroxy-3-methylglutaryl-CoA acetoacetate-lyase (acetyl-CoA-forming), EC 4.1.3.4
   acetoacetate + acetyl-CoA(4-) <-> (3S)-3-hydroxy-3-methylglutaryl-CoA(5-)  (intracellular)
   Genes: Rpic_0114 or Rpic_1378 or Rpic_2061 or MetaCyc_GH94_113_MONOMER

19. succinyl-CoA:acetoacetate CoA-transferase, EC 2.8.3.5
   acetoacetate + succinyl-CoA(5-) <-> acetoacetyl-CoA(4-) + succinate(2-)  (intracellular)
   Genes: Rpic_1982 or Rpic_1983

20. Acetyl-CoA:acetyl-CoA C-acetyltransferase, EC 2.3.1.16, 2.3.1.9
   CoA + acetoacetyl-CoA(4-) <-> 2 acetyl-CoA(4-)  (intracellular)
   Genes: Rpic_0126 or Rpic_0414 or Rpic_1445 or Rpic_1910 or Rpic_1915 or Rpic_4928

21. Butanoyl-CoA:acetate CoA-transferase, EC 2.8.3.8
   acetyl-CoA(4-) + butyrate <-> butanoyl-CoA + acetate  (intracellular)
   Genes: Rpic_4029

22. Butanoate:CoA ligase (AMP-forming), EC 6.2.1.2, 6.2.1.30
   diphosphate(3-) + AMP + butanoyl-CoA <-> CoA + ATP + butyrate  (intracellular)
   Genes: Rpic_4029

23. ATP:butanoate 1-phosphotransferase, EC 2.7.2.7
   ATP + butyrate <-> butanoyl phosphate(2-) + ADP  (intracellular)

24. Acetyl-CoA:formate C-acetyltransferase, EC 1.97.1.4, 2.3.1.54
   CoA + pyruvate <-> acetyl-CoA(4-) + formate  (intracellular)
   Genes: Rpic_1099 or Rpic_1944 or Rpic_1946 or Rpic_1947 or Rpic_4645 or Rpic_4646 or Rpic_4647

25. pyruvate:ferredoxin 2-oxidoreductase (CoA-acetylating), EC 1.2.7.-, 1.2.7.1
   H(+) + CO(2) + reduced ferredoxin + acetyl-CoA(4-) <-> CoA + oxidized ferredoxin + pyruvate  (intracellular)
   Genes: Rpic_1099 or Rpic_1944 or Rpic_1946 or Rpic_1947 or Rpic_4645 or Rpic_4646 or Rpic_4647

26. pyruvate:pyruvate acetaldehydetransferase (decarboxylating), EC 2.2.1.6, 4.1.3.18
   H(+) + 2 pyruvate <-> CO(2) + 2-acetyllactate  (intracellular)
   Genes: Rpic_1228 or Rpic_2227 or Rpic_2228 or MetaCyc_GH94_2258_MONOMER or MetaCyc_GH94_2259_MONOMER

27. 4-aminobutyrate transaminase (pyruvate dependent), EC 2.6.1.-, 2.6.1.96
   4-oxobutanoate + L-alanine zwitterion <-> 4-aminobutanoate + pyruvate  (intracellular)
   Genes: Rpic_3721

28. 4-aminobutanoate:2-oxoglutarate aminotransferase, EC 2.6.1.19
   4-oxobutanoate + L-glutamate <-> 4-aminobutanoate + 2-oxoglutarate  (intracellular)
   Genes: Rpic_3721 or MetaCyc_GH94_3779_MONOMER

29. Acetoacetate:CoA ligase (AMP-forming), EC 6.2.1.16
   diphosphate(3-) + acetoacetyl-CoA(4-) + AMP <-> CoA + acetoacetate + ATP  (intracellular)
   Genes: Rpic_0655

30. Succinate:ubiquinone oxidoreductase, EC 1.3.5.1
   succinate(2-) + Ubiquinone <-> Ubiquinol + fumarate(2-)  (intracellular)
   Genes: Rpic_2148 or Rpic_2149 or Rpic_2150 or Rpic_2151 or Rpic_2513 or Rpic_4356 or Rpic_4357 or Rpic_4358 or Rpic_4359

31. Maleate cis-trans-isomerase, EC 5.2.1.1
   fumarate(2-) <-> maleate(2-)  (intracellular)
   Genes: Rpic_1881 or MetaCyc_GH94_1902_MONOMER

32. (R)-3-((R)-3-Hydroxybutanoyloxy)-butanoate hydroxybutanoylhydrolase, EC 3.1.1.22
   H2O + (R)-3-[(R)-3-hydroxybutanoyloxy]butanoate <-> H(+) + 2 (R)-3-hydroxybutanoate  (intracellular)
   Genes: Rpic_1209

33. R05118, EC 3.1.1.75
   (R)-3-[(R)-3-hydroxybutanoyloxy]butanoate + Poly[(R)-3-hydroxybutanoate]x <-> H2O + poly(3-hydroxybutyrate)  (intracellular)
   Genes: Rpic_0874

Genes: Rpic_0417, Rpic_1444, Rpic_0104, Rpic_2177, Rpic_2632, Rpic_3835, Rpic_0349, Rpic_1447, Rpic_4929, Rpic_0090, Rpic_2168, Rpic_0159, Rpic_2628, Rpic_3114, MetaCyc_GH94_3893_MONOMER, MetaCyc_GH94_3943_MONOMER, MetaCyc_GH94_4035_MONOMER, MetaCyc_GH94_4036_MONOMER, MetaCyc_GH94_4539_MONOMER, MetaCyc_GH94_4770_MONOMER, MetaCyc_GH94_101_MONOMER, MetaCyc_GH94_117_MONOMER, MetaCyc_GH94_158_MONOMER, MetaCyc_GH94_352_MONOMER, MetaCyc_GH94_2199_MONOMER, MetaCyc_GH94_2665_MONOMER, MetaCyc_GH94_3159_MONOMER, MetaCyc_GH94_3160_MONOMER, Rpic_0126, Rpic_0414, Rpic_1445, Rpic_1910, Rpic_1915, Rpic_4928, Rpic_0114, Rpic_1378, Rpic_2061, MetaCyc_GH94_113_MONOMER, Rpic_1981, Rpic_4270, MetaCyc_GH94_4328_MONOMER, MetaCyc_GH94_2007_MONOMER, Rpic_1982, Rpic_1983, Rpic_0656, Rpic_3722, Rpic_4318, MetaCyc_GH94_4376_MONOMER, MetaCyc_GH94_658_MONOMER, MetaCyc_GH94_3780_MONOMER, Rpic_3721, MetaCyc_GH94_3779_MONOMER, Rpic_1228, Rpic_2227, Rpic_2228, MetaCyc_GH94_2258_MONOMER, MetaCyc_GH94_2259_MONOMER, Rpic_1914, Rpic_4412, Rpic_1209, Rpic_0655, Rpic_1916, Rpic_4313, Rpic_0874, Rpic_4316, MetaCyc_GH94_4374_MONOMER, Rpic_4618, Rpic_4029, Rpic_1881, MetaCyc_GH94_1902_MONOMER, Rpic_1099, Rpic_1944, Rpic_1946, Rpic_1947, Rpic_4645, Rpic_4646, Rpic_4647, Rpic_2148, Rpic_2149, Rpic_2150, Rpic_2151, Rpic_2513, Rpic_4356, Rpic_4357, Rpic_4358, Rpic_4359